One subsystem of KBase model GCF_000190435.1, a genome-scale metabolic model of Sphaerochaeta globosa str. Buddy: 8 reactions and 7 genes.
The model file names no subsystems; reactions are grouped by the subsystem or pathway that their identifiers have in BiGG, VMH, KEGG or MetaCyc, so a group may be only a fragment of its pathway.

reaction | equation | compartment | EC | gene rule | PMID
acetyl-CoA:3-methyl-2-oxobutanoate C-acetyltransferase (thioester-hydrolysing, carboxymethyl-forming) | H2O + Acetyl-CoA + 3-Methyl-2-oxobutanoate → CoA + H+ + 2-Isopropylmalate | cytosol | 2.3.3.13, 4.1.3.12 | SPIBUDDY_RS04800 | -
2-Isopropylmalate hydro-lyase | 2-Isopropylmalate ⇌ H2O + 2-Isopropylmaleate | cytosol | 4.2.1.33 | SPIBUDDY_RS04815 or SPIBUDDY_RS04810 or (SPIBUDDY_RS04810 and SPIBUDDY_RS04815) | -
3-Isopropylmalate hydro-lyase | 3-Isopropylmalate ⇌ H2O + 2-Isopropylmaleate | cytosol | 4.2.1.33 | SPIBUDDY_RS04815 or SPIBUDDY_RS04810 or (SPIBUDDY_RS04810 and SPIBUDDY_RS04815) | -
(S)-2-Aceto-2-hydroxybutanoate:NADP+ oxidoreductase (isomerizing) | 2-Aceto-2-hydroxybutanoate ⇌ (R)-3-Hydroxy-3-methyl-2-oxopentanoate | cytosol | 1.1.1.86, 5.4.99.3 | SPIBUDDY_RS04795 | -
(R)-2,3-Dihydroxy-3-methylpentanoate:NADP+ oxidoreductase (isomerizing) | NADP + 2,3-Dihydroxy-3-methylvalerate ⇌ NADPH + H+ + (R)-3-Hydroxy-3-methyl-2-oxopentanoate | cytosol | 1.1.1.86 | SPIBUDDY_RS04795 | -
3-Isopropylmalate:NAD+ oxidoreductase | NAD + 3-Isopropylmalate ⇌ NADH + H+ + 2-isopropyl-3-oxosuccinate | cytosol | 1.1.1.85 | SPIBUDDY_RS04820 and SPIBUDDY_RS13480 | -
(R)-2,3-Dihydroxy-3-methylpentanoate hydro-lyase | 2,3-Dihydroxy-3-methylvalerate → H2O + 3MOP | cytosol | 4.2.1.9 | SPIBUDDY_RS04825 | -
(R)-2,3-Dihydroxy-3-methylbutanoate:NADP+ oxidoreductase (isomerizing) | NADP + 2,3-Dihydroxy-isovalerate ⇌ NADPH + H+ + 2-Oxo-3-hydroxyisovalerate | cytosol | 1.1.1.86 | SPIBUDDY_RS04795 | -

Subsystem: Valine, leucine and isoleucine biosynthesis